One subsystem of Mus musculus (BaloniLab/iMiceBrain), a genome-scale metabolic model of Mus musculus: 2 reactions.

1. PROTEIN BS
   0.386 L-Glutamate + 0.359 L-Aspartate + 0.2881 L-Asparagine + 0.6 L-Alanine + 0.145 L-Cysteine + 0.322 L-Glutamine + 0.538 Glycine + 0.43 L-Serine + 0.386 L-Threonine + 0.57 L-Lysine + 0.377 L-Arginine + 0.138 L-Methionine + 0.143 L-Histidine + 0.182 L-Tyrosine + 0.324 L-Isoleucine + 0.564 L-Leucine + 0.044 L-Tryptophan + 0.219 L-Phenylalanine + 0.313 L-Proline + 0.416 L-Valine -> protein  (cytoplasm)

Boundary reactions, cytoplasm, leaves the system: protein.

Subsystem: Protein formation